Cardiolipin Biosynthesis CL(a-13:0/a-21:0/i-13:0/i-22:0)[rac] (SMP0369482)

Organism: Homo sapiens
Category: Metabolite Pathway / Metabolic

Description:
Cardiolipin (CL) is an important component of the inner mitochondrial membrane where it constitutes about 20% of the total lipid composition. It is essential for the optimal function of numerous enzymes that are involved in mitochondrial energy metabolism (Wikipedia). Cardiolipin biosynthesis occurs mainly in the mitochondria, but there also exists an alternative synthesis route for CDP-diacylglycerol that takes place in the endoplasmic reticulum. This second route may supplement this pathway. All membrane-localized enzymes are coloured dark green in the image. First, dihydroxyacetone phosphate (or glycerone phosphate) from glycolysis is used by the cytosolic enzyme glycerol-3-phosphate dehydrogenase [NAD(+)] to synthesize sn-glycerol 3-phosphate. Second, the mitochondrial outer membrane enzyme glycerol-3-phosphate acyltransferase esterifies an acyl-group to the sn-1 position of sn-glycerol 3-phosphate to form 1-acyl-sn-glycerol 3-phosphate (lysophosphatidic acid or LPA). Third, the enzyme 1-acyl-sn-glycerol-3-phosphate acyltransferase converts LPA into phosphatidic acid (PA or 1,2-diacyl-sn-glycerol 3-phosphate) by esterifying an acyl-group to the sn-2 position of the glycerol backbone. PA is then transferred to the inner mitochondrial membrane to continue cardiolipin synthesis. Fourth, magnesium-dependent phosphatidate cytidylyltransferase catalyzes the conversion of PA into CDP-diacylglycerol. Fifth, CDP-diacylglycerol--glycerol-3-phosphate 3-phosphatidyltransferase synthesizes phosphatidylglycerophosphate (PGP). Sixth, phosphatidylglycerophosphatase and protein-tyrosine phosphatase dephosphorylates PGP to form phosphatidylglycerol (PG). Last, cardiolipin synthase catalyzes the synthesis of cardiolipin by transferring a phosphatidyl group from a second CDP-diacylglycerol to PG. It requires a divalent metal cation cofactor.

Reactions among these elements:
1. Dihydroxyacetone phosphate + NADH => Glycerol 3-phosphate + NAD; catalyst: Glycerol-3-phosphate dehydrogenase [NAD(+)], cytoplasmic (GPD1)
2. Anteisotridecanoyl-CoA + Glycerol 3-phosphate => Coenzyme A + LysoPA(a-13:0/0:0); catalyst: Glycerol-3-phosphate acyltransferase (GPAM)
3. LysoPA(a-13:0/0:0) + Anteisoheneicosanoyl-CoA => PA(a-13:0/a-21:0) + Coenzyme A; catalyst: 1-Acyl-sn-glycerol-3-phosphate acyltransferase epsilon (AGPAT5)
4. Cytidine triphosphate + PA(a-13:0/a-21:0) => Pyrophosphate + CDP-DG(a-13:0/a-21:0); catalyst: Phosphatidate cytidylyltransferase 2 (CDS2)
5. CDP-DG(a-13:0/a-21:0) + Glycerol 3-phosphate => PGP(a-13:0/a-21:0) + Cytidine monophosphate; catalyst: CDP-diacylglycerol--glycerol-3-phosphate 3-phosphatidyltransferase, mitochondrial (PGS1)

Proteins:
Glycerol-3-phosphate dehydrogenase [NAD(+)], cytoplasmic (GPD1, P21695); 1-Acyl-sn-glycerol-3-phosphate acyltransferase epsilon (AGPAT5, Q9NUQ2); Phosphatidate cytidylyltransferase 2 (CDS2, O95674); CDP-diacylglycerol--glycerol-3-phosphate 3-phosphatidyltransferase, mitochondrial (PGS1, Q32NB8); Phosphatidylglycerophosphatase and protein-tyrosine phosphatase 1 (PTPMT1, Q8WUK0); Cardiolipin synthase (CRLS1, Q9UJA2); Glycerol-3-phosphate acyltransferase

Genes in the diagram:
GPAM

Metabolites:
Anteisoheneicosanoyl-CoA; Anteisotridecanoyl-CoA; CDP-DG(a-13:0/a-21:0); CDP-DG(i-13:0/i-22:0); Coenzyme A; Cytidine monophosphate; Cytidine triphosphate; Dihydroxyacetone phosphate; Glycerol 3-phosphate; Hydrogen Ion; LysoPA(a-13:0/0:0); NAD; NADH; PA(a-13:0/a-21:0); PG(16:0/16:0); PGP(a-13:0/a-21:0); Phosphate; Pyrophosphate; Water

References:
PMID 16678169, PMID 21173190, PMID 22409430, PMID 18238778, PMID 16460752, PMID 24549054, PMID 7772607, PMID 14702039, PMID 17974005